One subsystem of miBC2022_Anaerocaecibacter_muris_CLA_AA_M11-draft (thh32/MiMiC2), a genome-scale metabolic model of an organism or community that the file does not name: 4 reactions and 2 genes.

- ATP + NH3 + Deamido-NAD -> 2 H+ + NAD + AMP + PPi in the cytosol. deamido-NAD+:ammonia ligase (AMP-forming) (EC 6.3.5.1), encoded by NODE_3_length_262420_cov_459.859973_165567_163735.
- H2O + ATP + L-Glutamine + Deamido-NAD -> 2 H+ + NAD + L-Glutamate + AMP + PPi in the cytosol. Deamido-NAD+:L-glutamine amido-ligase (AMP-forming) (EC 6.3.5.1), encoded by NODE_3_length_262420_cov_459.859973_165567_163735.
- PRPP + Niacin -> PPi + Nicotinate ribonucleotide in the cytosol. Nicotinate D-ribonucleotide:diphosphate phosphoribosyltransferase (EC 6.3.4.21, 2.4.2.11), encoded by NODE_1_length_400106_cov_444.264081_101739_103151.
- H2O + ATP + PRPP + Niacin -> H+ + ADP + Phosphate + PPi + Nicotinate ribonucleotide in the cytosol. nicotinic acid mononucleotide pyrophosphorylase (EC 6.3.4.21, 2.4.2.11), encoded by NODE_1_length_400106_cov_444.264081_101739_103151.

Genes: NODE_3_length_262420_cov_459.859973_165567_163735, NODE_1_length_400106_cov_444.264081_101739_103151

Subsystem: NAD salvage pathway I (PNC VI cycle)